De Novo Triacylglycerol Biosynthesis TG(14:0/20:2(11Z,14Z)/18:4(6Z,9Z,12Z,15Z)) (SMP0032448, PW033347)

Organism: Homo sapiens
Category: Metabolic

Summary
A triglyceride (TG, triacylglycerol, TAG, or triacylglyceride) is an ester derived from glycerol and three fatty acids. Triglycerides are the main constituents of body fat in humans and other animals, as well as vegetable fat. They are also present in the blood to enable the bidirectional transference of adipose fat and blood glucose from the liver, and are a major component of human skin oils. (Wikipedia) De novo biosynthesis of triglycerides is also known as the phosphatidic acid pathway, and it is mainly associated with the liver and adipose tissue. All membrane-localized enzymes are coloured dark green in the image. First, dihydroxyacetone phosphate (or glycerone phosphate) from glycolysis is used by the cytosolic enzyme glycerol-3-phosphate dehydrogenase [NAD(+)] to synthesize sn-glycerol 3-phosphate. Second, the mitochondrial outer membrane enzyme glycerol-3-phosphate acyltransferase esterifies an acyl-group to the sn-1 position of sn-glycerol 3-phosphate to form 1-acyl-sn-glycerol 3-phosphate (lysophosphatidic acid or LPA). The next three steps are localized to the endoplasmic reticulum membrane. The enzyme 1-acyl-sn-glycerol-3-phosphate acyltransferase converts LPA into phosphatidic acid (1,2-diacyl-sn-glycerol 3-phosphate) by esterifying an acyl-group to the sn-2 position of the glycerol backbone. Next, magnesium-dependent phosphatidate phosphatase catalyzes the conversion of phosphatidic acid into diacylglycerol. Last, the enzyme diacylglycerol O-acyltransferase synthesizes triacylglycerol from diacylglycerol and a fatty acyl-CoA.

Reactions and transport
1. NADH + Dihydroxyacetone phosphate + Hydrogen Ion => NAD + Glycerol 3-phosphate; enzyme: Glycerol-3-phosphate dehydrogenase [NAD(+)], cytoplasmic (GPD1)
2. Tetradecanoyl-CoA + Glycerol 3-phosphate => Coenzyme A + LPA(14:0/0:0); enzyme: Glycerol-3-phosphate acyltransferase 1, mitochondrial (GPAM)
3. LPA(14:0/0:0) + Eicosadienoyl-CoA => Coenzyme A + PA(14:0/20:2(11Z,14Z)); enzyme: 1-acyl-sn-glycerol-3-phosphate acyltransferase alpha (AGPAT1)
4. Water + PA(14:0/20:2(11Z,14Z)) => DG(14:0/20:2(11Z,14Z)/0:0) + Phosphate; enzyme: Phosphatidate phosphatase LPIN1 (LPIN1)
5. DG(14:0/20:2(11Z,14Z)/0:0) + Stearidonoyl-CoA => Coenzyme A + TG(14:0/20:2(11Z,14Z)/18:4(6Z,9Z,12Z,15Z)); enzyme: Diacylglycerol O-acyltransferase 1 (DGAT1)

Linked pathways
Glycolysis via Dihydroxyacetone phosphate

Proteins
Glycerol-3-phosphate acyltransferase 1, mitochondrial (GPAM, Q9HCL2); Glycerol-3-phosphate dehydrogenase [NAD(+)], cytoplasmic (GPD1, P21695); 1-acyl-sn-glycerol-3-phosphate acyltransferase alpha (AGPAT1, Q99943); Diacylglycerol O-acyltransferase 1 (DGAT1, O75907); Phosphatidate phosphatase LPIN1 (LPIN1, Q14693)

Metabolites
Coenzyme A; DG(14:0/20:2(11Z,14Z)/0:0); Dihydroxyacetone phosphate; Eicosadienoyl-CoA; Glycerol 3-phosphate; Hydrogen Ion; LPA(14:0/0:0); NAD; NADH; PA(14:0/20:2(11Z,14Z)); Phosphate; Stearidonoyl-CoA; TG(14:0/20:2(11Z,14Z)/18:4(6Z,9Z,12Z,15Z)); Tetradecanoyl-CoA; Water

References
PMID 18238778, PMID 21873652, PMID 16214399, PMID 8944226, PMID 24549054, PMID 7772607, PMID 14702039, PMID 17974005